A KEGG organism pathway
Organism: Chlamydia trachomatis RC-F(s)/852 (Prokaryotes > Bacteria > Chlamydiota > Chlamydia)
Genes are placed on KEGG's reference pathway by orthology. The organism may not use every step.

Reaction sequence 1
(1) D-Fructose 6-phosphate => D-Glucosamine 6-phosphate. L-Glutamine + D-Fructose 6-phosphate <=> L-Glutamate + D-Glucosamine 6-phosphate (R00768, EC 2.6.1.16). Catalysed by glutamine---fructose-6-phosphate transaminase (isomerizing): CTRC852_04575.
(2) D-Glucosamine 6-phosphate <=> alpha-D-Glucosamine 1-phosphate. alpha-D-Glucosamine 1-phosphate <=> D-Glucosamine 6-phosphate (R02060, EC 5.4.2.10). Catalysed by phosphoglucosamine mutase: glmM (CTRC852_04570).
(3) alpha-D-Glucosamine 1-phosphate => N-Acetyl-alpha-D-glucosamine 1-phosphate. Acetyl-CoA + alpha-D-Glucosamine 1-phosphate <=> CoA + N-Acetyl-alpha-D-glucosamine 1-phosphate (R05332, EC 2.3.1.157). Catalysed by bifunctional UDP-N-acetylglucosamine pyrophosphorylase / glucosamine-1-phosphate N-acetyltransferase: CTRC852_03375.
(4) N-Acetyl-alpha-D-glucosamine 1-phosphate => UDP-N-acetyl-alpha-D-glucosamine. UTP + N-Acetyl-alpha-D-glucosamine 1-phosphate <=> Diphosphate + UDP-N-acetyl-alpha-D-glucosamine (R00416, EC 2.7.7.23). Catalysed by UDP-N-acetylglucosamine/UDP-N-acetylgalactosamine diphosphorylase: CTRC852_03865; bifunctional UDP-N-acetylglucosamine pyrophosphorylase / glucosamine-1-phosphate N-acetyltransferase: CTRC852_03375.
(5) UDP-N-acetyl-alpha-D-glucosamine => UDP-N-acetyl-3-(1-carboxyvinyl)-D-glucosamine. Phosphoenolpyruvate + UDP-N-acetyl-alpha-D-glucosamine <=> UDP-N-acetyl-3-(1-carboxyvinyl)-D-glucosamine + Orthophosphate (R00660, EC 2.5.1.7). Catalysed by UDP-N-acetylglucosamine 1-carboxyvinyltransferase: CTRC852_02445.
(6) UDP-N-acetyl-3-(1-carboxyvinyl)-D-glucosamine => UDP-N-acetylmuramate. UDP-N-acetylmuramate + NAD+ <=> UDP-N-acetyl-3-(1-carboxyvinyl)-D-glucosamine + NADH + H+ (R03191, EC 1.3.1.98). Catalysed by UDP-N-acetylmuramate dehydrogenase: murB (CTRC852_04655). Alternatively: UDP-N-acetylmuramate + NADP+ <=> UDP-N-acetyl-3-(1-carboxyvinyl)-D-glucosamine + NADPH + H+ (R03192, EC 1.3.1.98). Catalysed by UDP-N-acetylmuramate dehydrogenase: murB.

Further reactions
N-Acetyl-alpha-D-galactosamine 1-phosphate <=> UDP-N-acetyl-D-galactosamine. UTP + N-Acetyl-alpha-D-galactosamine 1-phosphate <=> Diphosphate + UDP-N-acetyl-D-galactosamine (R10183, EC 2.7.7.83). Catalysed by UDP-N-acetylglucosamine/UDP-N-acetylgalactosamine diphosphorylase: CTRC852_03865.
D-Mannose 6-phosphate <=> D-Mannose 1-phosphate (R01818, EC 5.4.2.8). Catalysed by phosphomannomutase: CTRC852_01560.
alpha-D-Glucose 6-phosphate <=> beta-D-Fructose 6-phosphate (R02740, EC 5.3.1.9). Catalysed by glucose-6-phosphate isomerase: pgi (CTRC852_02015).
alpha-D-Glucose 6-phosphate <=> D-Fructose 6-phosphate (R13199, EC 5.3.1.9). Catalysed by glucose-6-phosphate isomerase: pgi.
D-Glucose 1-phosphate <=> ADP-glucose. ATP + D-Glucose 1-phosphate <=> Diphosphate + ADP-glucose (R00948, EC 2.7.7.27). Catalysed by glucose-1-phosphate adenylyltransferase: CTRC852_02635.

Name of this pathway: Amino sugar and nucleotide sugar metabolism - Chlamydia trachomatis RC-F(s)/852
KEGG pathway cthf00520
Class: Metabolism > Glycan biosynthesis and metabolism

Modules complete in this genome
UDP-GlcNAc biosynthesis, prokaryotes, Fru-6P => UDP-GlcNAc (M00909)
UDP-MurNAc biosynthesis, Fru-6P => UDP-MurNAc (M00995)
